Alanine, aspartate and glutamate metabolism in Streptococcus pyogenes M1 476
Subsystem of 1207470.4 (emmamglass/Bacterial_Pathogens_GENRE_Database), a genome-scale metabolic model of Streptococcus pyogenes M1 476. It holds 12 reactions and 15 genes.
The model file names no subsystems; reactions are grouped by the subsystem or pathway that their identifiers have in BiGG, VMH, KEGG or MetaCyc, so a group may be only a fragment of its pathway.
The model names genes by KEGG entries, such as rsq:Rsph17025_3642. These are probably homologs, not this organism's own genes.

reaction | equation | compartment | EC | gene rule | PMID
rxn27716_c: 2-(Nomega-L-arginino)succinate arginine-lyase (fumarate-forming) | L-Argininosuccinate <-> L-Arginine + Fumarate | cytosol | 4.3.2.1 | rsq:Rsph17025_3642 | -
rxn00347_c: L-Aspartate ammonia-lyase | L-Aspartate <-> NH3 + Fumarate | cytosol | 3.5.1.38, 4.3.1.1 | nev:NTE_00759 | -
rxn38029_c: ALT | 2-Oxoglutarate + L-Alanine <-> Pyruvate + L-Glutamate | cytosol | 2.6.1.2 | spy:SPy_1779 | -
rxn19836_c: Glutamate-Ammonia Ligase | NH3 + ATP + L-Glutamate -> L-Glutamine + ADP + Phosphate + H+ | cytosol | 6.3.1.2 | spy:SPy_1877 | -
rxn32371_c: Glucosamine--Fructose-6-Phosphate Aminotransferase (Isomerizing) | L-Glutamine + D-fructose-6-phosphate <-> D-Glucosamine phosphate + L-Glutamate | cytosol | 2.6.1.16 | mas:Mahau_0167 or spz:M5005_Spy0986 | -
rxn00504_c: (S)-1-Pyrroline-5-Carboxylate:Nadp+ Oxidoreductase | 2 H2O + NADP + 1-Pyrroline-5-carboxylate <-> NADPH + L-Glutamate + H+ | cytosol | 1.5.1.12 | - | -
rxn30680_c: GLUN | H2O + L-Glutamine -> NH3 + L-Glutamate | cytosol | 3.5.1.2, 3.5.1.38, 6.3.5.4 | ctc:CTC_01706 or haxi:HAALTHF_04080n or spy:SPy_0835 or spy:SPy_0833 | -
rxn32195_c: Succinate-Semialdehyde Dehydrogenase (Nad(P)+) | 4-Oxobutanoate + H2O + NADP <-> NADPH + Succinate + 2 H+ | cytosol | 1.2.1.16, 1.2.1.79 | spy:SPy_1067 | -
rxn31894_c: Succinate-semialdehyde dehydrogenase | H2O + NAD + 4-Oxobutanoate <-> NADH + Succinate + 2 H+ | cytosol | 1.2.1.16, 1.2.1.24 | spy:SPy_1067 | -
rxn30618_c: ASNN | L-Asparagine + H2O -> L-Aspartate + NH3 | cytosol | 3.5.1.1, 3.5.1.38 | lec:LGMK_02530 or spz:M5005_Spy1516 | -
rxn00340_c: L-Aspartate:ammonia ligase (AMP-forming) | ATP + NH3 + L-Aspartate -> PPi + AMP + 2 H+ + L-Asparagine | cytosol | 6.3.1.1, 6.3.5.4 | spy:SPy_1539 | -
rxn05984_c: L-Asparagine:2-oxo-acid aminotransferase | 2-Oxo acid + L-Asparagine <-> 2-Oxosuccinamate + L-Amino acid | cytosol | 2.6.1.14 | spy:SPy_0650 | -